One subsystem of SRR9206099.asm1 (Gibbons-Lab/2021_microbiome_course_data), a genome-scale metabolic model of an organism or community that the file does not name: 5 reactions and 4 genes.
The model file names no subsystems; reactions are grouped by the subsystem or pathway that their identifiers have in BiGG, VMH, KEGG or MetaCyc, so a group may be only a fragment of its pathway.

1. Allantoinase, EC 3.5.2.5
   Allantoin + H2O → Allantoate + H+  (cytosol)
   Genes: k141_124_86

2. Glutamate dehydrogenase (NAD), EC 1.4.1.2, 1.4.1.3, 1.4.1.4
   L-Glutamate + H2O + NAD+ ⇌ 2-Oxoglutarate + 2 H+ + NADH + Ammonia  (cytosol)
   Genes: k141_124_131

3. Glycine cleavage system, cytosol, EC 1.4.4.2, 1.8.1.4, 2.1.2.10
   CO2 + 5,10-Methylenetetrahydrofolate + NADH + Ammonium → Glycine + NAD+ + 5,6,7,8-Tetrahydrofolate  (cytosol)
   Genes: k141_24_38

4. NADH:flavorubredoxin oxidoreductase, EC 1.7.1.14
   H+ + NADH + 2 Nitric oxide → H2O + Nitrous oxide + NAD+  (cytosol)
   Genes: k141_73_17

5. Ureidoglycolate hydrolase, EC 3.5.1.116, 3.5.3.19
   H2O + 2 H+ + (-)-Ureidoglycolate → CO2 + Glyoxylate + 2 Ammonium  (cytosol)

Genes: k141_124_86, k141_124_131, k141_24_38, k141_73_17

Subsystem: Nitrogen metabolism